One subsystem of GCA_900475675.1 (dienerlab/2026_strain_course), a genome-scale metabolic model of an organism or community that the file does not name: 39 reactions and 2 genes.

1. ATP:D-fructose 6-phosphotransferase, EC 2.7.1.1, 2.7.1.2
   ATP + D-Fructose → H+ + ADP + D-fructose-6-phosphate  (cytosol)
   Genes: LS483403_1_431

2. alpha,alpha-Trehalose-6-phosphate phosphoglucohydrolase, EC 3.2.1.93
   H2O + Trehalose 6-phosphate → D-Glucose + D-glucose-6-phosphate  (cytosol)
   Genes: LS483403_1_185

3. ATP:D-glucose 6-phosphotransferase, EC 2.7.1.1, 2.7.1.2
   D-Glucose + ATP → H+ + ADP + D-glucose-6-phosphate  (cytosol)
   Genes: LS483403_1_431

4. ITP:D-glucose 6-phosphotransferase, EC 2.7.1.1, 2.7.1.2
   D-Glucose + ITP → H+ + D-glucose-6-phosphate + IDP  (cytosol)
   Genes: LS483403_1_431

5. dATP:D-glucose 6-phosphotransferase, EC 2.7.1.1, 2.7.1.2
   D-Glucose + dATP → H+ + D-glucose-6-phosphate + dADP  (cytosol)
   Genes: LS483403_1_431

6. ITP:D-fructose 6-phosphotransferase, EC 2.7.1.1, 2.7.1.2
   ITP + D-Fructose → H+ + IDP + D-fructose-6-phosphate  (cytosol)
   Genes: LS483403_1_431

7. dATP:D-fructose 6-phosphotransferase, EC 2.7.1.1, 2.7.1.2
   D-Fructose + dATP → H+ + D-fructose-6-phosphate + dADP  (cytosol)
   Genes: LS483403_1_431

8. ATP:D-mannose 6-phosphotransferase, EC 2.7.1.1, 2.7.1.2
   ATP + D-Mannose → H+ + ADP + D-mannose-6-phosphate  (cytosol)
   Genes: LS483403_1_431

9. ITP:D-mannose 6-phosphotransferase, EC 2.7.1.1, 2.7.1.2
   ITP + D-Mannose → H+ + IDP + D-mannose-6-phosphate  (cytosol)
   Genes: LS483403_1_431

10. dATP:D-mannose 6-phosphotransferase, EC 2.7.1.1, 2.7.1.2
   dATP + D-Mannose → H+ + D-mannose-6-phosphate + dADP  (cytosol)
   Genes: LS483403_1_431

11. ATP:D-glucosamine 6-phosphotransferase, EC 2.7.1.1, 2.7.1.2
   ATP + GLUM → H+ + ADP + D-Glucosamine phosphate  (cytosol)
   Genes: LS483403_1_431

12. ITP:D-glucosamine 6-phosphotransferase, EC 2.7.1.1, 2.7.1.2
   ITP + GLUM → H+ + IDP + D-Glucosamine phosphate  (cytosol)
   Genes: LS483403_1_431

13. dATP:D-glucosamine 6-phosphotransferase, EC 2.7.1.1, 2.7.1.2
   dATP + GLUM → H+ + D-Glucosamine phosphate + dADP  (cytosol)
   Genes: LS483403_1_431

14. ATP:D-hexose 6-phosphotransferase, EC 2.7.1.1, 2.7.1.2
   ATP + D-Hexose → ADP + D-Hexose 6-phosphate  (cytosol)
   Genes: LS483403_1_431

15. ITP:D-hexose 6-phosphotransferase, EC 2.7.1.1, 2.7.1.2
   ITP + D-Hexose → IDP + D-Hexose 6-phosphate  (cytosol)
   Genes: LS483403_1_431

16. dATP:D-hexose 6-phosphotransferase, EC 2.7.1.1, 2.7.1.2
   dATP + D-Hexose → dADP + D-Hexose 6-phosphate  (cytosol)
   Genes: LS483403_1_431

17. ATP:D-hexose 6-phosphotransferase, EC 2.7.1.1, 2.7.1.2
   ATP + Sorbitol → H+ + ADP + Sorbitol 6-phosphate  (cytosol)
   Genes: LS483403_1_431

18. ITP:D-hexose 6-phosphotransferase, EC 2.7.1.1, 2.7.1.2
   ITP + Sorbitol → H+ + IDP + Sorbitol 6-phosphate  (cytosol)
   Genes: LS483403_1_431

19. dATP:D-hexose 6-phosphotransferase, EC 2.7.1.1, 2.7.1.2
   dATP + Sorbitol → H+ + dADP + Sorbitol 6-phosphate  (cytosol)
   Genes: LS483403_1_431

20. ITP:D-glucose 6-phosphotransferase, EC 2.7.1.1, 2.7.1.2
   ITP + ALPHA-D-GLUCOSE → H+ + IDP + 6-O-phosphonato-alpha-D-glucopyranose  (cytosol)
   Genes: LS483403_1_431

21. R06113, EC 3.2.1.93
   H2O + Trehalose 6-phosphate → beta-D-Glucose + beta-D-Glucose 6-phosphate  (cytosol)
   Genes: LS483403_1_185

22. ATP:beta-D-glucose 6-phosphotransferase, EC 2.7.1.1, 2.7.1.2
   beta-D-Glucose + ATP → H+ + ADP + beta-D-Glucose 6-phosphate  (cytosol)
   Genes: LS483403_1_431

23. ITP:D-glucose 6-phosphotransferase, EC 2.7.1.1, 2.7.1.2
   beta-D-Glucose + ITP → H+ + IDP + beta-D-Glucose 6-phosphate  (cytosol)
   Genes: LS483403_1_431

24. dATP:D-glucose 6-phosphotransferase, EC 2.7.1.1, 2.7.1.2
   beta-D-Glucose + dATP → H+ + dADP + beta-D-Glucose 6-phosphate  (cytosol)
   Genes: LS483403_1_431

25. ATP:D-fructose 6-phosphotransferase, EC 2.7.1.1, 2.7.1.2
   ATP + D-Fructose → H+ + ADP + 6-O-phosphonato-beta-D-fructofuranose  (cytosol)
   Genes: LS483403_1_431

26. ITP:D-fructose 6-phosphotransferase, EC 2.7.1.1, 2.7.1.2
   ITP + D-Fructose → H+ + IDP + 6-O-phosphonato-beta-D-fructofuranose  (cytosol)
   Genes: LS483403_1_431

27. dATP:D-glucose 6-phosphotransferase, EC 2.7.1.1, 2.7.1.2
   dATP + ALPHA-D-GLUCOSE → H+ + dADP + 6-O-phosphonato-alpha-D-glucopyranose  (cytosol)
   Genes: LS483403_1_431

28. dATP:D-fructose 6-phosphotransferase, EC 2.7.1.1, 2.7.1.2
   D-Fructose + dATP → H+ + dADP + 6-O-phosphonato-beta-D-fructofuranose  (cytosol)
   Genes: LS483403_1_431

29. ATP:D-mannose 6-phosphotransferase, EC 2.7.1.1, 2.7.1.2
   ATP + ALPHA-D-MANNOSE → H+ + ADP + D-mannose-6-phosphate  (cytosol)
   Genes: LS483403_1_431

30. ATP:D-mannose 6-phosphotransferase, EC 2.7.1.1, 2.7.1.2
   ATP + beta-D-Mannose → H+ + ADP + D-mannose-6-phosphate  (cytosol)
   Genes: LS483403_1_431

31. ITP:D-mannose 6-phosphotransferase, EC 2.7.1.1, 2.7.1.2
   ITP + ALPHA-D-MANNOSE → H+ + IDP + D-mannose-6-phosphate  (cytosol)
   Genes: LS483403_1_431

32. ITP:D-mannose 6-phosphotransferase, EC 2.7.1.1, 2.7.1.2
   ITP + beta-D-Mannose → H+ + IDP + D-mannose-6-phosphate  (cytosol)
   Genes: LS483403_1_431

33. dATP:D-mannose 6-phosphotransferase, EC 2.7.1.1, 2.7.1.2
   dATP + ALPHA-D-MANNOSE → H+ + D-mannose-6-phosphate + dADP  (cytosol)
   Genes: LS483403_1_431

34. dATP:D-mannose 6-phosphotransferase, EC 2.7.1.1, 2.7.1.2
   dATP + beta-D-Mannose → H+ + D-mannose-6-phosphate + dADP  (cytosol)
   Genes: LS483403_1_431

35. ATP:alpha-D-glucose 6-phosphotransferase, EC 2.7.1.1, 2.7.1.2
   ATP + ALPHA-D-GLUCOSE → H+ + ADP + 6-O-phosphonato-alpha-D-glucopyranose  (cytosol)
   Genes: LS483403_1_431

36. ATP:D-glucosamine 6-phosphotransferase, EC 2.7.1.1, 2.7.1.2
   ATP + beta-D-Glucosamine → H+ + ADP + D-Glucosamine phosphate  (cytosol)
   Genes: LS483403_1_431

37. ITP:D-glucosamine 6-phosphotransferase, EC 2.7.1.1, 2.7.1.2
   ITP + beta-D-Glucosamine → H+ + IDP + D-Glucosamine phosphate  (cytosol)
   Genes: LS483403_1_431

38. dATP:D-glucosamine 6-phosphotransferase, EC 2.7.1.1, 2.7.1.2
   dATP + beta-D-Glucosamine → H+ + D-Glucosamine phosphate + dADP  (cytosol)
   Genes: LS483403_1_431

39. ATP:D-fructose 6-phosphotransferase, EC 2.7.1.1, 2.7.1.2
   ATP + FRUCTOSE → H+ + ADP + 6-O-phosphonato-beta-D-fructofuranose  (cytosol)
   Genes: LS483403_1_431

Subsystem: trehalose degradation I (low osmolarity)